A KEGG organism pathway
Organism: Metamycoplasma hominis ATCC 27545 (Prokaryotes > Bacteria > Mycoplasmatota > Metamycoplasma)
The steps and any description are KEGG's general ones. This genome's genes are matched to them by orthology.

[Genes]
- MLBD4_00985: putative ABC transporter permease protein [K15581]
- oppB (MLBD4_00845): oligopeptide transport system permease protein OppB [K15581]
- dppC (MLBD4_00850): oligopeptide transport system permease protein OppC [K15582]
- MLBD4_00990: putative ABC transporter permease protein [K15582]
- oppD (MLBD4_00855): oligopeptide transport ATP-binding protein OppD [K15583]
- oppF (MLBD4_00860): oligopeptide transport ATP-binding protein OppF [K10823]
- yidC (MLBD4_00005): membrane protein insertase YidC [K03217]
- secDF (MLBD4_01050): bifunctional preprotein translocase subunit SecD/SecF [K12257]
- secG (MLBD4_01065): preprotein translocase subunit SecG [K03075]
- secY (MLBD4_01650): preprotein translocase subunit SecY [K03076]
- secA (MLBD4_00495): preprotein translocase subunit SecA [K03070; EC 7.4.2.8]
- ftsY (MLBD4_02735): signal recognition particle receptor FtsY [K03110]
- ffh (MLBD4_01225): signal recognition particle protein [K03106; EC 3.6.5.4]

The pathway described above: Quorum sensing - Metamycoplasma hominis ATCC 27545
KEGG pathway mhom02024
Class: Cellular Processes > Cellular community - prokaryotes
